One subsystem of SRR9275396.asm1 (Gibbons-Lab/2021_microbiome_course_data), a genome-scale metabolic model of an organism or community that the file does not name: 4 reactions and 2 genes.
The model file names no subsystems; reactions are grouped by the subsystem or pathway that their identifiers have in BiGG, VMH, KEGG or MetaCyc, so a group may be only a fragment of its pathway.

1. GDP mannose 6 dehydrogenase
   GDP-D-mannose + H2O + 2 NAD+ → GDP D mannuronate + 3 H+ + 2 NADH  (cytosol)
   Genes: k141_48_13

2. Prealginate biosynthesis from KT2440
   5 GDP D mannuronate [cytosol] + H2O [cytosol] → 5 GDP [cytosol] + 5 H+ [periplasm] + Prealginate KT2440 beta 1 4 linked copolymers of beta D mannuronic acid 5 units [periplasm]

3. O Acetylation of Alginate  5 units   acetyl coa dependent
   5 Acetyl-CoA [cytosol] + Prealginate KT2440 beta 1 4 linked copolymers of beta D mannuronic acid 5 units [periplasm] → Alginate 5 units of D mannuronate completelly acetylated [periplasm] + 5 CoA [cytosol]
   Genes: k141_10_6

4. Alginate secretion  AlgE dependent
   Alginate 5 units of D mannuronate completelly acetylated [periplasm] → Alginate 5 units of D mannuronate completelly acetylated [extracellular space]

Genes: k141_10_6, k141_48_13

Subsystem: Alginate biosynthesis